AGORA 1.03 Lactobacillus coryniformis subsp. coryniformis CECT 5711: NAD metabolism
Organism: Lactobacillus coryniformis subsp. coryniformis CECT 5711
11 reactions and 11 genes.

1. NAD Kinase (NADK), EC 2.7.1.23
   ATP + NAD+ → ADP + H+ + NADP+  (cytosol)
   Genes: g.25201.CDS.1732

2. NAD kinase (dTTP) (NADK2), EC 2.7.1.23
   dTTP + NAD+ → dTDP + H+ + NADP+  (cytosol)
   Genes: g.25201.CDS.1732

3. nicotinamide-nucleotide adenylyltransferase (NMNAT), EC 2.7.7.1, 2.7.7.18
   ATP + H+ + NMN → NAD+ + Diphosphate  (cytosol)
   Genes: g.25201.CDS.1184

4. NMN phosphatase (NMNPH)
   ADP + H+ + NMN → ATP + N-Ribosylnicotinamide  (cytosol)
   Genes: g.25201.CDS.2069 or g.25201.CDS.207

5. nicotinamidase (NNAM), EC 3.5.1.19
   H2O + Nicotinamide → Nicotinate + Ammonium  (cytosol)
   Genes: g.25201.CDS.2555 or g.25201.CDS.1169

6. NAPRTase (NAPRT), EC 2.4.2.11
   H+ + Nicotinate + 5-Phospho-alpha-D-ribose 1-diphosphate → Nicotinate D-ribonucleotide + Diphosphate  (cytosol)
   Genes: g.25201.CDS.2491 or g.25201.CDS.2664

7. Nicotinate-Nucleotide Adenylyltransferase (NNATr), EC 2.7.7.1, 2.7.7.18
   ATP + H+ + Nicotinate D-ribonucleotide → Deamino-NAD+ + Diphosphate  (cytosol)
   Genes: g.25201.CDS.1184 or g.25201.CDS.1184

8. NAD synthase (nh3) (NADS1), EC 6.3.1.5, 6.3.5.1
   ATP + Deamino-NAD+ + Ammonium → AMP + H+ + NAD+ + Diphosphate  (cytosol)
   Genes: g.25201.CDS.1242

9. NAD Synthase (Glutamine-Hydrolysing) (NADS2), EC 6.3.5.1
   ATP + Deamino-NAD+ + L-glutamine + H2O → AMP + L-glutamate(1-) + H+ + NAD+ + Diphosphate  (cytosol)

10. Nicotinate-nucleotide dimethylbenzimidazole phosphoribosyltransferase (NNDMBRT), EC 2.4.2.21
   5,6-Dimethylbenzimidazole + Nicotinate D-ribonucleotide → N1-(5-Phospho-alpha-D-ribosyl)-5,6-dimethylbenzimidazole + H+ + Nicotinate  (cytosol)
   Genes: g.25201.CDS.1534

11. Nicotinate-Nucleotide Diphosphorylase (Carboxylating) (NNDPR), EC 2.4.2.19
   2 H+ + 5-Phospho-alpha-D-ribose 1-diphosphate + quinolinate(2-) → CO2 + Nicotinate D-ribonucleotide + Diphosphate  (cytosol)
   Genes: g.25201.CDS.1641